O-glycan degradation in Clostridium botulinum C str Eklund
Subsystem of AGORA2 Clostridium botulinum C str Eklund, a genome-scale metabolic model of Clostridium botulinum C str Eklund, version 2.01. It holds 4 reactions and 1 gene.

- CMP-N-acetyl-beta-neuraminate(2-) + ganglioside GM1 <-> CMP + GD1b + H+ in the cytosol. GD1b synthase, encoded by CBC_RS04210.
- N-Acetyl-D-galactosaminyl-1,4-beta-N-acetylneuraminyl-2,3-alpha-D- galactosyl-1,4-beta-D-glucosylceramide + CMP-N-acetyl-beta-neuraminate(2-) <-> CMP + GD2 + H+ in the cytosol. GD2 synthase, encoded by CBC_RS04210.
- CMP-N-acetyl-beta-neuraminate(2-) + GT1a <-> CMP + GQ1 + H+ in the cytosol. GQ1 synthase, encoded by CBC_RS04210.
- CMP-N-acetyl-beta-neuraminate(2-) + N-acetylneuraminosyl-D-galactosyl-N-acetyl-D-galactosaminyl-(N-acetylneuraminosyl)-D-galactosyl-D-glucosylceramide dianion <-> CMP + GT1b + H+ in the cytosol. GT1b synthase, encoded by CBC_RS04210.